One subsystem of Latilactobacillus_curvatus_ELA204092_testmultiplegenomes (TheMEMOLab/SalmonMicrobialGenomeAtlas_SMGA), a genome-scale metabolic model of Latilactobacillus curvatus: 51 reactions and 48 genes.
The model file names no subsystems; reactions are grouped by the subsystem or pathway that their identifiers have in BiGG, VMH, KEGG or MetaCyc, so a group may be only a fragment of its pathway.

reaction | equation | compartment | EC | gene rule | PMID
ATP diphosphate lyase cyclizing 3 5 cyclic AMP forming | ATP → H+ + Diphosphate + CAMP | cytosol | 4.6.1.1 | Latilactobacillus_curvatus_ELA204092__testmultiplegenomes.RAST.CDS.97 | -
ATP AMP phosphotransferase | ATP + H+ + AMP ⇌ 2 ADP | cytosol | 2.7.4.3 | Latilactobacillus_curvatus_ELA204092__testmultiplegenomes.RAST.CDS.768 | -
ATP GDP phosphotransferase | ATP + GDP → ADP + GTP | cytosol | 2.7.4.6 | unknown gene | -
GTP phosphohydrolase | H2O + GTP → Phosphate + H+ + GDP | cytosol | 3.6.1.15, 3.6.1.5, 3.6.5.1 | Latilactobacillus_curvatus_ELA204092__testmultiplegenomes.RAST.CDS.745 or Latilactobacillus_curvatus_ELA204092__testmultiplegenomes.RAST.CDS.1486 | -
guanosine 3 5 bisdiphosphate 3 diphosphohydrolase | H2O + Guanosine 3',5'-bis(diphosphate) → Diphosphate + GDP | cytosol | 3.1.7.2 | Latilactobacillus_curvatus_ELA204092__testmultiplegenomes.RAST.CDS.1551 | -
ATP GTP 3 diphosphotransferase | ATP + GTP → 2 H+ + AMP + Guanosine 3'-diphosphate 5'-triphosphate | cytosol | 2.7.6.5 | Latilactobacillus_curvatus_ELA204092__testmultiplegenomes.RAST.CDS.1551 or Latilactobacillus_curvatus_ELA204092__testmultiplegenomes.RAST.CDS.98 | -
GTP pyruvate 2 O phosphotransferase | Pyruvate + GTP → H+ + Phosphoenolpyruvate + GDP | cytosol | 2.7.1.40 | Latilactobacillus_curvatus_ELA204092__testmultiplegenomes.RAST.CDS.296 | -
dATP pyruvate 2 O phosphotransferase | Pyruvate + DATP ⇌ H+ + Phosphoenolpyruvate + DADP | cytosol | 2.7.1.40 | Latilactobacillus_curvatus_ELA204092__testmultiplegenomes.RAST.CDS.296 | -
ATP dAMP phosphotransferase | ATP + H+ + DAMP ⇌ ADP + DADP | cytosol | 2.7.4.11, 2.7.4.3 | Latilactobacillus_curvatus_ELA204092__testmultiplegenomes.RAST.CDS.768 | -
dGTP pyruvate 2 O phosphotransferase | Pyruvate + DGTP ⇌ H+ + Phosphoenolpyruvate + DGDP | cytosol | 2.7.1.40 | Latilactobacillus_curvatus_ELA204092__testmultiplegenomes.RAST.CDS.296 | -
ATP dGMP phosphotransferase | ATP + H+ + DGMP ⇌ ADP + DGDP | cytosol | 2.7.4.12, 2.7.4.8 | Latilactobacillus_curvatus_ELA204092__testmultiplegenomes.RAST.CDS.1796 or Latilactobacillus_curvatus_ELA204092__testmultiplegenomes.RAST.CDS.1494 | -
Inosine 5 triphosphate pyrophosphohydrolase | H2O + ITP → 2 H+ + Diphosphate + IMP | cytosol | 3.6.1.-, 3.6.1.19, 3.6.1.8 | Latilactobacillus_curvatus_ELA204092__testmultiplegenomes.RAST.CDS.485 | -
IMP 1 2 hydrolase decyclizing | H2O + IMP ⇌ 5-Formamido-1-(5-phospho-D-ribosyl)imidazole-4-carboxamide | cytosol | 2.1.2.3, 3.5.4.10 | Latilactobacillus_curvatus_ELA204092__testmultiplegenomes.RAST.CDS.730 | -
10 Formyltetrahydrofolate 5 phosphoribosyl 5 amino 4 imidazolecarboxamide formyltransferase | 10-Formyltetrahydrofolate + 5-Amino-1-(5-Phospho-D-ribosyl)imidazole-4-carboxamide ⇌ 5,6,7,8-Tetrahydrofolate + 5-Formamido-1-(5-phospho-D-ribosyl)imidazole-4-carboxamide | cytosol | 2.1.2.3 | Latilactobacillus_curvatus_ELA204092__testmultiplegenomes.RAST.CDS.730 | -
10 Formyltetrahydrofolate 5 phosphoribosylglycinamide formyltransferase | 10-Formyltetrahydrofolate + N1-(5-Phospho-D-ribosyl)glycinamide ⇌ H+ + 5,6,7,8-Tetrahydrofolate + N2-Formyl-N1-(5-phospho-D-ribosyl)glycinamide | cytosol | 2.1.2.2 | Latilactobacillus_curvatus_ELA204092__testmultiplegenomes.RAST.CDS.729 | -
5 Phosphoribosylformylglycinamide L glutamine amido ligase ADP forming | ATP + H2O + L-Glutamine + N2-Formyl-N1-(5-phospho-D-ribosyl)glycinamide → ADP + Phosphate + H+ + L-Glutamate + 2-(Formamido)-N1-(5-phospho-D-ribosyl)acetamidine | cytosol | 6.3.5.3 | Latilactobacillus_curvatus_ELA204092__testmultiplegenomes.RAST.CDS.725 and Latilactobacillus_curvatus_ELA204092__testmultiplegenomes.RAST.CDS.726 and Latilactobacillus_curvatus_ELA204092__testmultiplegenomes.RAST.CDS.724 | -
2 Formamido N1 5 phosphoribosylacetamidine cyclo ligase ADP forming | ATP + 2-(Formamido)-N1-(5-phospho-D-ribosyl)acetamidine → ADP + Phosphate + H+ + 5-amino-1-(5-phospho-D-ribosyl)imidazole | cytosol | 6.3.3.1 | Latilactobacillus_curvatus_ELA204092__testmultiplegenomes.RAST.CDS.728 | -
5 amino 1 5 phospho D ribosylimidazole carbon dioxide ligase ADP forming | ATP + Bicarbonate + 5-amino-1-(5-phospho-D-ribosyl)imidazole → ADP + Phosphate + H+ + 5-phosphoribosyl-5-carboxyaminoimidazole | cytosol | 6.3.4.18 | Latilactobacillus_curvatus_ELA204092__testmultiplegenomes.RAST.CDS.721 or Latilactobacillus_curvatus_ELA204092__testmultiplegenomes.RAST.CDS.1258 | -
5 carboxyamino 1 5 phospho D ribosylimidazole carboxymutase | 5-phosphoribosyl-5-carboxyaminoimidazole ⇌ 5-amino-1-(5-phospho-D-ribosyl)imidazole-4-carboxylate | cytosol | 5.4.99.18 | Latilactobacillus_curvatus_ELA204092__testmultiplegenomes.RAST.CDS.720 | -
1 5 Phosphoribosyl 5 amino 4 carboxyimidazole L aspartate ligase ADP forming | ATP + L-Aspartate + 5-amino-1-(5-phospho-D-ribosyl)imidazole-4-carboxylate → ADP + Phosphate + H+ + (S)-2-[5-Amino-1-(5-phospho-D-ribosyl)imidazole-4-carboxamido]succinate | cytosol | 6.3.2.6 | Latilactobacillus_curvatus_ELA204092__testmultiplegenomes.RAST.CDS.723 | -
1 5 Phosphoribosyl 5 amino 4 N succinocarboxamide imidazole AMP lyase | (S)-2-[5-Amino-1-(5-phospho-D-ribosyl)imidazole-4-carboxamido]succinate ⇌ H+ + Fumarate + 5-Amino-1-(5-Phospho-D-ribosyl)imidazole-4-carboxamide | cytosol | 4.3.2.2 | Latilactobacillus_curvatus_ELA204092__testmultiplegenomes.RAST.CDS.1259 or Latilactobacillus_curvatus_ELA204092__testmultiplegenomes.RAST.CDS.722 | -
1 5 Phosphoribosyl 5 amino 4 imidazolecarboxamide pyrophosphate phosphoribosyltransferase | H+ + Diphosphate + 5-Amino-1-(5-Phospho-D-ribosyl)imidazole-4-carboxamide ⇌ 5-Phospho-alpha-D-ribose 1-diphosphate + 5a4icamide | cytosol | 2.4.2.7 | Latilactobacillus_curvatus_ELA204092__testmultiplegenomes.RAST.CDS.1235 | -
AMP diphosphate phospho D ribosyltransferase | 5-Phospho-alpha-D-ribose 1-diphosphate + Adenine → H+ + Diphosphate + AMP | cytosol | 2.4.2.7, 2.4.2.8 | Latilactobacillus_curvatus_ELA204092__testmultiplegenomes.RAST.CDS.1235 | -
5 phosphoribosylamine diphosphate phospho alpha D ribosyltransferase glutamate amidating | H2O + L-Glutamine + 5-Phospho-alpha-D-ribose 1-diphosphate → H+ + Diphosphate + L-Glutamate + 5-Phospho-beta-D-ribosylamine | cytosol | 2.4.2.14 | Latilactobacillus_curvatus_ELA204092__testmultiplegenomes.RAST.CDS.727 | -
5 Phospho D ribosylamine glycine ligase ADP forming | ATP + Glycine + 5-Phospho-beta-D-ribosylamine → ADP + Phosphate + H+ + N1-(5-Phospho-D-ribosyl)glycinamide | cytosol | 6.3.4.13 | Latilactobacillus_curvatus_ELA204092__testmultiplegenomes.RAST.CDS.731 | -
IMP diphosphate phospho D ribosyltransferase | 5-Phospho-alpha-D-ribose 1-diphosphate + Hypoxanthine → H+ + Diphosphate + IMP | cytosol | 2.4.2.8 | Latilactobacillus_curvatus_ELA204092__testmultiplegenomes.RAST.CDS.1399 | -
IMP NAD plus oxidoreductase | H2O + NAD+ + IMP ⇌ H+ + NADH + Xanthosine 5'-phosphate | cytosol | 1.1.1.205 | Latilactobacillus_curvatus_ELA204092__testmultiplegenomes.RAST.CDS.487 or Latilactobacillus_curvatus_ELA204092__testmultiplegenomes.RAST.CDS.1092 | -
Xanthosine 5 phosphate L glutamine amido ligase AMP forming | ATP + H2O + L-Glutamine + Xanthosine 5'-phosphate → 3 H+ + Diphosphate + L-Glutamate + AMP + GMP | cytosol | 6.3.5.2 | Latilactobacillus_curvatus_ELA204092__testmultiplegenomes.RAST.CDS.1854 or Latilactobacillus_curvatus_ELA204092__testmultiplegenomes.RAST.CDS.1854 | -
ATP GMP phosphotransferase | ATP + H+ + GMP ⇌ ADP + GDP | cytosol | 2.7.4.8 | Latilactobacillus_curvatus_ELA204092__testmultiplegenomes.RAST.CDS.1796 or Latilactobacillus_curvatus_ELA204092__testmultiplegenomes.RAST.CDS.1494 | -
inosine 5 phosphate NADP plus oxidoreductase aminating | 2 H+ + NADPH + GMP → Ammonium + NADP+ + IMP | cytosol | 1.6.6.8, 1.7.1.7 | Latilactobacillus_curvatus_ELA204092__testmultiplegenomes.RAST.CDS.401 | -
IMP L aspartate ligase GDP forming | GTP + L-Aspartate + IMP → Phosphate + 2 H+ + GDP + N6-(1,2-Dicarboxyethyl)-AMP | cytosol | 6.3.4.4 | Latilactobacillus_curvatus_ELA204092__testmultiplegenomes.RAST.CDS.1018 | -
N6 1 2 dicarboxyethylAMP AMP lyase fumarate forming | N6-(1,2-Dicarboxyethyl)-AMP ⇌ AMP + Fumarate | cytosol | 4.3.2.2 | (Latilactobacillus_curvatus_ELA204092__testmultiplegenomes.RAST.CDS.722 or Latilactobacillus_curvatus_ELA204092__testmultiplegenomes.RAST.CDS.1259) or (Latilactobacillus_curvatus_ELA204092__testmultiplegenomes.RAST.CDS.1259 or Latilactobacillus_curvatus_ELA204092__testmultiplegenomes.RAST.CDS.722) | -
GMP diphosphate 5 phospho alpha D ribosyltransferase | 5-Phospho-alpha-D-ribose 1-diphosphate + Guanine → H+ + Diphosphate + GMP | cytosol | 2.4.2.22, 2.4.2.7, 2.4.2.8 | Latilactobacillus_curvatus_ELA204092__testmultiplegenomes.RAST.CDS.1399 | -
XMP pyrophosphate phosphoribosyltransferase | 5-Phospho-alpha-D-ribose 1-diphosphate + Xanthine → H+ + Diphosphate + Xanthosine 5'-phosphate | cytosol | 2.4.2.22, 2.4.2.8 | Latilactobacillus_curvatus_ELA204092__testmultiplegenomes.RAST.CDS.1257 | -
ADP ribose ribophosphohydrolase | H2O + ADPribose → 2 H+ + AMP + Alpha-D-Ribose 5-phosphate | cytosol | 3.6.1.-, 3.6.1.13, 3.6.1.21 | Latilactobacillus_curvatus_ELA204092__testmultiplegenomes.RAST.CDS.870 | -
Adenosine ribohydrolase | H2O + Adenosine ⇌ Adenine + D-Ribose | cytosol | 3.2.2.1, 3.2.2.7, 3.2.2.8 | Latilactobacillus_curvatus_ELA204092__testmultiplegenomes.RAST.CDS.1111 | -
Adenine aminohydrolase | H2O + H+ + Adenine → Ammonium + Hypoxanthine | cytosol | 3.5.4.2 | Latilactobacillus_curvatus_ELA204092__testmultiplegenomes.RAST.CDS.640 or Latilactobacillus_curvatus_ELA204092__testmultiplegenomes.RAST.CDS.639 | -
Inosine ribohydrolase | H2O + Inosine ⇌ D-Ribose + Hypoxanthine | cytosol | 3.2.2.1, 3.2.2.2, 3.2.2.8 | Latilactobacillus_curvatus_ELA204092__testmultiplegenomes.RAST.CDS.1111 or (Latilactobacillus_curvatus_ELA204092__testmultiplegenomes.RAST.CDS.1098 or Latilactobacillus_curvatus_ELA204092__testmultiplegenomes.RAST.CDS.340) | -
Guanosine ribohydrolase | H2O + Guanosine ⇌ D-Ribose + Guanine | cytosol | 3.2.2.1, 3.2.2.8 | Latilactobacillus_curvatus_ELA204092__testmultiplegenomes.RAST.CDS.1098 or Latilactobacillus_curvatus_ELA204092__testmultiplegenomes.RAST.CDS.340 | -
Guanine aminohydrolase | H2O + H+ + Guanine → Ammonium + Xanthine | cytosol | 3.5.4.3 | Latilactobacillus_curvatus_ELA204092__testmultiplegenomes.RAST.CDS.416 | -
Xanthosine ribohydrolase | H2O + Xanthosine ⇌ D-Ribose + Xanthine | cytosol | 3.2.2.1, 3.2.2.8 | Latilactobacillus_curvatus_ELA204092__testmultiplegenomes.RAST.CDS.340 or Latilactobacillus_curvatus_ELA204092__testmultiplegenomes.RAST.CDS.1098 | -
ATP deoxyadenosine 5 phosphotransferase | ATP + Deoxyadenosine → ADP + H+ + DAMP | cytosol | 2.7.1.76 | Latilactobacillus_curvatus_ELA204092__testmultiplegenomes.RAST.CDS.873 and Latilactobacillus_curvatus_ELA204092__testmultiplegenomes.RAST.CDS.873 | -
XTP pyrophosphohydrolase | H2O + XTP → 2 H+ + Diphosphate + Xanthosine 5'-phosphate | cytosol | 3.6.1.-, 3.6.1.19, 3.6.1.66 | Latilactobacillus_curvatus_ELA204092__testmultiplegenomes.RAST.CDS.485 | -
2 Deoxyinosine 5 triphosphate pyrophosphohydrolase | H2O + DITP(4-) → 2 H+ + Diphosphate + DIMP C10H12N4O7P | cytosol | 3.6.1.-, 3.6.1.19 | Latilactobacillus_curvatus_ELA204092__testmultiplegenomes.RAST.CDS.485 | -
R06605 | 5hxudidzcba → CO2 + alltn_R | cytosol | - | unknown gene | -
2 Deoxyadenosine 5 diphosphate oxidized thioredoxin 2 oxidoreductase | ADP + Reduced thioredoxin → H2O + DADP + Oxidized thioredoxin | cytosol | 1.17.4.1 | Latilactobacillus_curvatus_ELA204092__testmultiplegenomes.RAST.CDS.972 and Latilactobacillus_curvatus_ELA204092__testmultiplegenomes.RAST.CDS.206 and Latilactobacillus_curvatus_ELA204092__testmultiplegenomes.RAST.CDS.207 | -
2 Deoxyadenosine 5 triphosphate oxydized thioredoxin 2 oxidoreductase | ATP + Reduced thioredoxin → H2O + DATP + Oxidized thioredoxin | cytosol | 1.17.4.2 | Latilactobacillus_curvatus_ELA204092__testmultiplegenomes.RAST.CDS.81 | -
2 Deoxyguanosine 5 diphosphate oxidized thioredoxin 2 oxidoreductase | GDP + Reduced thioredoxin → H2O + DGDP + Oxidized thioredoxin | cytosol | 1.17.4.1 | (Latilactobacillus_curvatus_ELA204092__testmultiplegenomes.RAST.CDS.972 and Latilactobacillus_curvatus_ELA204092__testmultiplegenomes.RAST.CDS.207 and Latilactobacillus_curvatus_ELA204092__testmultiplegenomes.RAST.CDS.206) or (Latilactobacillus_curvatus_ELA204092__testmultiplegenomes.RAST.CDS.1681 or Latilactobacillus_curvatus_ELA204092__testmultiplegenomes.RAST.CDS.477 or Latilactobacillus_curvatus_ELA204092__testmultiplegenomes.RAST.CDS.1910) | -
2 Deoxyguanosine 5 triphosphate oxydized thioredoxin 2 oxidoreductase | GTP + Reduced thioredoxin → H2O + DGTP + Oxidized thioredoxin | cytosol | 1.17.4.2 | Latilactobacillus_curvatus_ELA204092__testmultiplegenomes.RAST.CDS.81 | -
ATP deoxyguanosine 5 phosphotransferase | ATP + Deoxyguanosine → ADP + H+ + DGMP | cytosol | 2.7.1.113 | Latilactobacillus_curvatus_ELA204092__testmultiplegenomes.RAST.CDS.873 and Latilactobacillus_curvatus_ELA204092__testmultiplegenomes.RAST.CDS.873 | -
2 Deoxyguanosine 5 monophosphate phosphohydrolase | H2O + DGMP → Phosphate + Deoxyguanosine | cytosol | 3.1.3.5 | Latilactobacillus_curvatus_ELA204092__testmultiplegenomes.RAST.CDS.356 | -

Subsystem: Purine metabolism